KBase model GCF_000011465.1: Citrate cycle (TCA cycle)
Organism: Prochlorococcus marinus subsp. pastoris str. CCMP1986
6 reactions and 4 genes.
The model file names no subsystems; reactions are grouped by the subsystem or pathway that their identifiers have in BiGG, VMH, KEGG or MetaCyc, so a group may be only a fragment of its pathway.

1. (S)-malate hydro-lyase (fumarate-forming), EC 4.2.1.2
   L-Malate ⇌ H2O + Fumarate  (cytosol)
   Genes: TX50_RS07880

2. Isocitrate:NADP+ oxidoreductase (decarboxylating), EC 1.1.1.42
   NADP + Isocitrate ⇌ NADPH + H+ + Oxalosuccinate  (cytosol)
   Genes: TX50_RS08540

3. oxalosuccinate carboxy-lyase (2-oxoglutarate-forming), EC 1.1.1.42, 4.1.1.-
   H+ + Oxalosuccinate → CO2 + 2-Oxoglutarate  (cytosol)
   Genes: TX50_RS08540

4. isocitrate hydro-lyase (cis-aconitate-forming), EC 4.2.1.3
   Isocitrate ⇌ H2O + cis-Aconitate  (cytosol)
   Genes: TX50_RS09075

5. citrate hydro-lyase (cis-aconitate-forming), EC 4.2.1.3, 4.2.1.4
   Citrate ⇌ H2O + cis-Aconitate  (cytosol)
   Genes: TX50_RS09075

6. acetyl-CoA:oxaloacetate C-acetyltransferase (thioester-hydrolysing), EC 2.3.3.1, 2.3.3.16, 2.3.3.3
   H2O + Acetyl-CoA + Oxaloacetate → CoA + H+ + Citrate  (cytosol)
   Genes: TX50_RS00840